A KEGG organism pathway
Organism: Pseudomonas aeruginosa PA1 (Prokaryotes > Bacteria > other Gammaproteobacteria > Pseudomonas) (part 6 of 11)
Derived from the reference map by orthology, which does not show that the pathway is active here.

[Reaction sequence 82]
(10) Cobalt-dihydro-precorrin 6 <=> Cobalt-precorrin 7. Cobalt-dihydro-precorrin 6 + S-Adenosyl-L-methionine <=> Cobalt-precorrin 7 + S-Adenosyl-L-homocysteine + CO2 (R07774, EC 2.1.1.196). Catalysed by precorrin-6B C5,15-methyltransferase / cobalt-precorrin-6B C5,C15-methyltransferase: PA1S_10875.
(11) Cobalt-precorrin 7 <=> Cobalt-precorrin 8. Cobalt-precorrin 7 + S-Adenosyl-L-methionine <=> Cobalt-precorrin 8 + S-Adenosyl-L-homocysteine (R07775, EC 2.1.1.289). Catalysed by precorrin-6B C5,15-methyltransferase / cobalt-precorrin-6B C5,C15-methyltransferase: PA1S_10875.
(12) Cobalt-precorrin 8 <=> Cobyrinate (R05814, EC 5.4.99.60). Catalysed by precorrin-8X/cobalt-precorrin-8 methylmutase: PA1S_10885.
(13) Cobyrinate <=> Cob(II)yrinate a,c diamide. Cobyrinate + 2 L-Glutamine + 2 ATP + 2 H2O <=> Cob(II)yrinate a,c diamide + 2 L-Glutamate + 2 ADP + 2 Orthophosphate (R05815, EC 6.3.5.11). Catalysed by cobyrinic acid a,c-diamide synthase: PA1S_19540.

[Reaction sequence 83 (genes listed for only part of it)]
(1) beta-D-Glucose 6-phosphate <=> D-Glucono-1,5-lactone 6-phosphate. Reaction R02736 (PA1S_09465, PA1S_29380), as in step 1 of reaction sequence 52. Alternatively: beta-D-Glucose 6-phosphate + NAD+ <=> D-Glucono-1,5-lactone 6-phosphate + NADH + H+ (R10907, EC 1.1.1.363). Catalysed by glucose-6-phosphate 1-dehydrogenase: PA1S_09465, PA1S_29380.
(2) D-Glucono-1,5-lactone 6-phosphate <=> 6-Phospho-D-gluconate. Reaction R02035 (PA1S_09470, PA1S_03800), as in step 2 of reaction sequence 52.
(3) 6-Phospho-D-gluconate <=> D-Ribulose 5-phosphate. Reaction R01528 or R10221. No gene is listed for this step.
(4) D-Ribulose 5-phosphate <=> D-Xylulose 5-phosphate. Reaction R01529 (PA1S_03075), as in step 4 of reaction sequence 43.
(5) From the product of step 3: D-Ribulose 5-phosphate <=> D-Ribose 5-phosphate. Reaction R01056 (PA1S_01665), as in step 5 of reaction sequence 43.
(6) D-Ribose 5-phosphate + D-Xylulose 5-phosphate <=> Sedoheptulose 7-phosphate + D-Glyceraldehyde 3-phosphate. Reaction R01641 (PA1S_02770), as in step 3 of reaction sequence 43.
(7) Sedoheptulose 7-phosphate + D-Glyceraldehyde 3-phosphate <=> D-Erythrose 4-phosphate + D-Fructose 6-phosphate. Reaction R08575 (PA1S_11490), as in step 2 of reaction sequence 43.
(8) D-Erythrose 4-phosphate + D-Xylulose 5-phosphate <=> D-Fructose 6-phosphate + D-Glyceraldehyde 3-phosphate. Reaction R01067 (PA1S_02770), as in step 1 of reaction sequence 43.
(9) D-Fructose 6-phosphate <=> alpha-D-Glucose 6-phosphate. alpha-D-Glucose 6-phosphate <=> D-Fructose 6-phosphate (R13199, EC 5.3.1.9). Catalysed by glucose-6-phosphate isomerase: PA1S_25660.
(10) alpha-D-Glucose 6-phosphate <=> beta-D-Glucose 6-phosphate (R02739, EC 5.1.3.15, 5.3.1.9). Catalysed by glucose-6-phosphate 1-epimerase: PA1S_29290; glucose-6-phosphate isomerase: PA1S_25660.

[Reaction sequence 84 (genes listed for only part of it)]
(1) Uroporphyrinogen III <=> Precorrin 2. Reaction R03194 (PA1S_12550, PA1S_02575, PA1S_17105, PA1S_28440), as in step 6 of reaction sequence 20.
(2) Precorrin 2 <=> Precorrin 3A. S-Adenosyl-L-methionine + Precorrin 2 <=> S-Adenosyl-L-homocysteine + Precorrin 3A + H+ (R03948, EC 2.1.1.130). Catalysed by precorrin-2/cobalt-factor-2 C20-methyltransferase: PA1S_10890.
(3) Precorrin 3A <=> Precorrin 3B. Precorrin 3A + Oxygen + NADH + H+ <=> Precorrin 3B + NAD+ + H2O (R05217, EC 1.14.13.83). Catalysed by precorrin-3B synthase: PA1S_10880.
(4) Precorrin 3B <=> Precorrin 4. S-Adenosyl-L-methionine + Precorrin 3B <=> S-Adenosyl-L-homocysteine + Precorrin 4 (R05180, EC 2.1.1.131). Catalysed by cobalt-precorrin 5A hydrolase / cobalt-factor III methyltransferase / precorrin-3B C17-methyltransferase: PA1S_10895.
(5) Precorrin 4 <=> Precorrin 5. S-Adenosyl-L-methionine + Precorrin 4 <=> S-Adenosyl-L-homocysteine + Precorrin 5 (R05181, EC 2.1.1.133). Catalysed by precorrin-4/cobalt-precorrin-4 C11-methyltransferase: PA1S_10655.
(6) Precorrin 5 <=> Precorrin 6X. Reaction R05219. No gene is listed for this step.
(7) Precorrin 6X <=> Precorrin 6Y. Precorrin 6Y + NADP+ <=> Precorrin 6X + NADPH + H+ (R05150, EC 1.3.1.54). Catalysed by precorrin-6A/cobalt-precorrin-6A reductase: PA1S_10865.
(8) Precorrin 6Y <=> Precorrin 8X. 2 S-Adenosyl-L-methionine + Precorrin 6Y <=> 2 S-Adenosyl-L-homocysteine + Precorrin 8X + CO2 (R05149, EC 2.1.1.132). Catalysed by precorrin-6B C5,15-methyltransferase / cobalt-precorrin-6B C5,C15-methyltransferase: PA1S_10875.
(9) Precorrin 8X <=> Hydrogenobyrinate (R05177, EC 5.4.99.61). Catalysed by precorrin-8X/cobalt-precorrin-8 methylmutase: PA1S_10885.
(10) Hydrogenobyrinate <=> Hydrogenobyrinate a,c diamide. Hydrogenobyrinate + 2 L-Glutamine + 2 ATP + 2 H2O <=> Hydrogenobyrinate a,c diamide + 2 Orthophosphate + 2 L-Glutamate + 2 ADP (R05224, EC 6.3.5.9). Catalysed by cobyrinic acid a,c-diamide synthase: PA1S_19540.
(11) Hydrogenobyrinate a,c diamide <=> Cob(II)yrinate a,c diamide. Hydrogenobyrinate a,c diamide + Cobalt ion + ATP + H2O <=> Cob(II)yrinate a,c diamide + Orthophosphate + ADP + H+ (R05227, EC 6.6.1.2). Catalysed by cobaltochelatase CobN: PA1S_10680, PA1S_16315.

[Reaction sequence 85 (genes listed for only part of it)]
(1) UDP-N-acetyl-alpha-D-glucosamine <=> UDP-3-O-(3-hydroxytetradecanoyl)-N-acetylglucosamine. (3R)-3-Hydroxytetradecanoyl-[acyl-carrier protein] + UDP-N-acetyl-alpha-D-glucosamine <=> Acyl-carrier protein + UDP-3-O-(3-hydroxytetradecanoyl)-N-acetylglucosamine (R04567, EC 2.3.1.129). Catalysed by UDP-N-acetylglucosamine acyltransferase: PA1S_07190.
(2) UDP-3-O-(3-hydroxytetradecanoyl)-N-acetylglucosamine <=> UDP-3-O-(3-hydroxytetradecanoyl)-D-glucosamine. UDP-3-O-(3-hydroxytetradecanoyl)-N-acetylglucosamine + H2O <=> UDP-3-O-(3-hydroxytetradecanoyl)-D-glucosamine + Acetate (R04587, EC 3.5.1.108). Catalysed by UDP-3-O-[3-hydroxymyristoyl] N-acetylglucosamine deacetylase: PA1S_23930.
(3) UDP-3-O-(3-hydroxytetradecanoyl)-D-glucosamine <=> UDP-2,3-bis(3-hydroxytetradecanoyl)glucosamine. UDP-3-O-(3-hydroxytetradecanoyl)-D-glucosamine + (3R)-3-Hydroxytetradecanoyl-[acyl-carrier protein] <=> UDP-2,3-bis(3-hydroxytetradecanoyl)glucosamine + Acyl-carrier protein (R04550, EC 2.3.1.191). Catalysed by UDP-3-O-[3-hydroxymyristoyl] glucosamine N-acyltransferase: PA1S_07180.
(4) UDP-2,3-bis(3-hydroxytetradecanoyl)glucosamine <=> Lipid X. UDP-2,3-bis(3-hydroxytetradecanoyl)glucosamine + H2O <=> UMP + Lipid X (R04549, EC 3.6.1.54). Catalysed by UDP-2,3-diacylglucosamine hydrolase: PA1S_17035.
(5) UDP-2,3-bis(3-hydroxytetradecanoyl)glucosamine + Lipid X <=> Lipid A disaccharide. UDP-2,3-bis(3-hydroxytetradecanoyl)glucosamine + Lipid X <=> UDP + Lipid A disaccharide (R04606, EC 2.4.1.182). Catalysed by lipid-A-disaccharide synthase: PA1S_07195.
(6) Lipid A disaccharide <=> 2,3,2'3'-Tetrakis(3-hydroxytetradecanoyl)-D-glucosaminyl-1,6-beta-D-glucosamine 1,4'-bisphosphate. ATP + Lipid A disaccharide <=> ADP + 2,3,2'3'-Tetrakis(3-hydroxytetradecanoyl)-D-glucosaminyl-1,6-beta-D-glucosamine 1,4'-bisphosphate (R04657, EC 2.7.1.130). Catalysed by tetraacyldisaccharide 4'-kinase: PA1S_10490.
(7) 2,3,2'3'-Tetrakis(3-hydroxytetradecanoyl)-D-glucosaminyl-1,6-beta-D-glucosamine 1,4'-bisphosphate <=> 3-Deoxy-D-manno-octulosonyl-lipid IV(A). 2,3,2'3'-Tetrakis(3-hydroxytetradecanoyl)-D-glucosaminyl-1,6-beta-D-glucosamine 1,4'-bisphosphate + CMP-3-deoxy-D-manno-octulosonate <=> 3-Deoxy-D-manno-octulosonyl-lipid IV(A) + CMP (R04658, EC 2.4.99.12). Catalysed by 3-deoxy-D-manno-octulosonic-acid transferase: PA1S_27055.
(8) 3-Deoxy-D-manno-octulosonyl-lipid IV(A) <=> KDO2-lipid IVA. 3-Deoxy-D-manno-octulosonyl-lipid IV(A) + CMP-3-deoxy-D-manno-octulosonate <=> KDO2-lipid IVA + CMP (R05074, EC 2.4.99.13). Catalysed by 3-deoxy-D-manno-octulosonic-acid transferase: PA1S_27055.
(9) KDO2-lipid IVA <=> Lauroyl-KDO2-lipid IV(A). Dodecanoyl-[acyl-carrier protein] + KDO2-lipid IVA <=> Lauroyl-KDO2-lipid IV(A) + Acyl-carrier protein (R05146, EC 2.3.1.241). Catalysed by Kdo2-lipid IVA lauroyltransferase/acyltransferase: PA1S_00055, PA1S_09165.
(10) Lauroyl-KDO2-lipid IV(A) <=> KDO2-lipid A. Reaction R05075. No gene is listed for this step.

[Reaction sequence 86 (genes listed for only part of it)]
(1) Acetyl-CoA <=> Pyruvate. Reaction R01196 or R10866. No gene is listed for this step.
(2) Pyruvate <=> Phosphoenolpyruvate. ATP + Pyruvate + H2O <=> AMP + Phosphoenolpyruvate + Orthophosphate (R00199, EC 2.7.9.2). Catalysed by pyruvate, water dikinase: PA1S_17145.
(3) Phosphoenolpyruvate <=> Oxaloacetate. Orthophosphate + Oxaloacetate <=> H2O + Phosphoenolpyruvate + CO2 (R00345, EC 4.1.1.31). Catalysed by phosphoenolpyruvate carboxylase: PA1S_06660.
- Alternative to steps 2-3: Pyruvate <=> Oxaloacetate. ATP + Pyruvate + HCO3- <=> ADP + Orthophosphate + Oxaloacetate (R00344, EC 6.4.1.1). Catalysed by pyruvate carboxylase subunit A: PA1S_29360; pyruvate carboxylase subunit B: PA1S_29355.
(4) Oxaloacetate <=> (S)-Malate. Reaction R00342. No gene is listed for this step.
(5) (S)-Malate <=> Fumarate. Reaction R01082 (PA1S_23555, PA1S_22175, aspA), as in step 9 of reaction sequence 3.
(6) Fumarate <=> Succinate. Reaction R02164 (sdhA, sdhB, PA1S_18110, PA1S_18105), as in step 8 of reaction sequence 3.
(7) Succinate <=> Succinyl-CoA. Reaction R00405 (PA1S_18070, sucC), as in step 7 of reaction sequence 3.
(8) Succinyl-CoA <=> 2-Oxoglutarate. Reaction R01197. No gene is listed for this step.
(9) 2-Oxoglutarate <=> Isocitrate. Reaction R00267 (PA1S_12485, PA1S_12490), as in step 3 of reaction sequence 3.
(10) Isocitrate <=> cis-Aconitate. Reaction R01900 (PA1S_17060, PA1S_18210), as in step 2 of reaction sequence 3.
(11) cis-Aconitate <=> Citrate. Reaction R01325 (PA1S_17060, PA1S_18210), as in step 2 of reaction sequence 3.
(12) Citrate <=> (3S)-Citryl-CoA. Reaction R01322. No gene is listed for this step.
(13) (3S)-Citryl-CoA <=> Oxaloacetate + Acetyl-CoA. Reaction R00354. No gene is listed for this step.

[Reaction sequence 87 (genes listed for only part of it)]
(1) L-Aspartate <=> 4-Phospho-L-aspartate. Reaction R00480 (PA1S_21920), as in step 1 of reaction sequence 9.
(2) 4-Phospho-L-aspartate <=> L-Aspartate 4-semialdehyde. Reaction R02291 (PA1S_09780), as in step 2 of reaction sequence 9.
(3) L-Aspartate 4-semialdehyde <=> L-Homoserine. Reaction R01773 (PA1S_06410), as in step 3 of reaction sequence 32. Alternatively: Reaction R01775 (PA1S_06410), as in step 3 of reaction sequence 32.
(4) L-Homoserine <=> O-Succinyl-L-homoserine. Succinyl-CoA + L-Homoserine <=> CoA + O-Succinyl-L-homoserine (R01777, EC 2.3.1.46). Catalysed by homoserine O-acetyltransferase/O-succinyltransferase: metX (PA1S_01975).
(5) O-Succinyl-L-homoserine <=> L-Cystathionine. Reaction R03260. No gene is listed for this step.
(6) From the product of step 3: L-Homoserine <=> O-Phospho-L-homoserine. Reaction R01771 (thrH, PA1S_29665), as in step 4 of reaction sequence 32.
(7) O-Phospho-L-homoserine <=> L-Cystathionine. Reaction R13363. No gene is listed for this step.
(8) L-Cystathionine <=> L-Homocysteine. Reaction R01286. No gene is listed for this step.
(9) L-Homocysteine <=> L-Methionine. 5-Methyltetrahydrofolate + L-Homocysteine <=> Tetrahydrofolate + L-Methionine (R00946, EC 2.1.1.13). Catalysed by 5-methyltetrahydrofolate--homocysteine methyltransferase: PA1S_16735. Alternatively: 5-Methyltetrahydropteroyltri-L-glutamate + L-Homocysteine <=> Tetrahydropteroyltri-L-glutamate + L-Methionine (R04405, EC 2.1.1.14). Catalysed by 5-methyltetrahydropteroyltriglutamate--homocysteine methyltransferase: PA1S_16295.

[Reaction sequence 88 (genes listed for only part of it)]
(1) D-Glyceraldehyde 3-phosphate + Pyruvate <=> 1-Deoxy-D-xylulose 5-phosphate. Pyruvate + D-Glyceraldehyde 3-phosphate <=> 1-Deoxy-D-xylulose 5-phosphate + CO2 (R05636, EC 2.2.1.7). Catalysed by 1-deoxy-D-xylulose-5-phosphate synthase: PA1S_04610.
(2) 1-Deoxy-D-xylulose 5-phosphate <=> 2-C-Methyl-D-erythritol 4-phosphate. 2-C-Methyl-D-erythritol 4-phosphate + NADP+ <=> 1-Deoxy-D-xylulose 5-phosphate + NADPH + H+ (R05688, EC 1.1.1.267). Catalysed by 1-deoxy-D-xylulose-5-phosphate reductoisomerase: PA1S_07160.
(3) 2-C-Methyl-D-erythritol 4-phosphate <=> 4-(Cytidine 5'-diphospho)-2-C-methyl-D-erythritol. 2-C-Methyl-D-erythritol 4-phosphate + CTP <=> 4-(Cytidine 5'-diphospho)-2-C-methyl-D-erythritol + Diphosphate (R05633, EC 2.7.7.60). Catalysed by 2-C-methyl-D-erythritol 4-phosphate cytidylyltransferase: ispD (PA1S_07245).
(4) 4-(Cytidine 5'-diphospho)-2-C-methyl-D-erythritol <=> 2-Phospho-4-(cytidine 5'-diphospho)-2-C-methyl-D-erythritol. 4-(Cytidine 5'-diphospho)-2-C-methyl-D-erythritol + ATP <=> 2-Phospho-4-(cytidine 5'-diphospho)-2-C-methyl-D-erythritol + ADP (R05634, EC 2.7.1.148). Catalysed by 4-diphosphocytidyl-2-C-methyl-D-erythritol kinase: PA1S_25300.
(5) 2-Phospho-4-(cytidine 5'-diphospho)-2-C-methyl-D-erythritol <=> 2-C-Methyl-D-erythritol 2,4-cyclodiphosphate. 2-Phospho-4-(cytidine 5'-diphospho)-2-C-methyl-D-erythritol <=> 2-C-Methyl-D-erythritol 2,4-cyclodiphosphate + CMP (R05637, EC 4.6.1.12). Catalysed by 2-C-methyl-D-erythritol 2,4-cyclodiphosphate synthase: ispF (PA1S_07275).
(6) 2-C-Methyl-D-erythritol 2,4-cyclodiphosphate <=> 1-Hydroxy-2-methyl-2-butenyl 4-diphosphate. 2-C-Methyl-D-erythritol 2,4-cyclodiphosphate + 2 Reduced ferredoxin <=> 1-Hydroxy-2-methyl-2-butenyl 4-diphosphate + H2O + 2 Oxidized ferredoxin (R08689, EC 1.17.7.1). Catalysed by (E)-4-hydroxy-3-methylbut-2-enyl-diphosphate synthase: PA1S_06040. Alternatively: 1-Hydroxy-2-methyl-2-butenyl 4-diphosphate + H2O + Oxidized flavodoxin <=> 2-C-Methyl-D-erythritol 2,4-cyclodiphosphate + Reduced flavodoxin (R10859, EC 1.17.7.3). Catalysed by (E)-4-hydroxy-3-methylbut-2-enyl-diphosphate synthase: PA1S_06040.
(7) 1-Hydroxy-2-methyl-2-butenyl 4-diphosphate <=> Isopentenyl diphosphate. 1-Hydroxy-2-methyl-2-butenyl 4-diphosphate + 2 Reduced ferredoxin + 2 H+ <=> Isopentenyl diphosphate + 2 Oxidized ferredoxin + H2O (R05884, EC 1.17.7.4). Catalysed by 4-hydroxy-3-methylbut-2-en-1-yl diphosphate reductase: ispH (PA1S_24710).
(8) Isopentenyl diphosphate <=> Dimethylallyl diphosphate. Reaction R01123. No gene is listed for this step.

[Reaction sequence 89 (genes listed for only part of it)]
(1) L-Lysine <=> 5-Aminopentanamide. Reaction R00449. No gene is listed for this step.
(2) 5-Aminopentanamide <=> 5-Aminopentanoate. Reaction R02273. No gene is listed for this step.
(3) 5-Aminopentanoate <=> 5-Oxopentanoate. 5-Aminopentanoate + 2-Oxoglutarate <=> 5-Oxopentanoate + L-Glutamate (R02274, EC 2.6.1.48). Catalysed by 5-aminovalerate/4-aminobutyrate aminotransferase: PA1S_01335.
(4) 5-Oxopentanoate <=> Glutarate. 5-Oxopentanoate + NAD+ + H2O <=> Glutarate + NADH + H+ (R02401, EC 1.2.1.20). Catalysed by succinate-semialdehyde dehydrogenase / glutarate-semialdehyde dehydrogenase: gabD (PA1S_01330).
(5) Glutarate + 2-Oxoglutarate <=> (S)-2-Hydroxyglutarate + Succinate. Reaction R12216. No gene is listed for this step.
(6) (S)-2-Hydroxyglutarate <=> 2-Oxoglutarate. Reaction R12217. No gene is listed for this step.
(7) From the product of step 4: Glutarate <=> Glutaryl-CoA. Glutarate + Succinyl-CoA <=> Glutaryl-CoA + Succinate (R13035, EC 2.8.3.-). Catalysed by glutaryl-CoA transferase: PA1S_02255.
(8) Glutaryl-CoA <=> Crotonoyl-CoA. Glutaryl-CoA + Electron-transferring flavoprotein <=> Crotonoyl-CoA + Reduced electron-transferring flavoprotein + CO2 (R02488, EC 1.3.8.6). Catalysed by glutaryl-CoA dehydrogenase: PA1S_02260.
(9) Crotonoyl-CoA <=> (S)-3-Hydroxybutanoyl-CoA. Reaction R03026 (PA1S_07455, PA1S_17870, PA1S_17320, fadB), as in step 26 of reaction sequence 2.
(10) (S)-3-Hydroxybutanoyl-CoA <=> Acetoacetyl-CoA. Reaction R01975 (PA1S_17320, fadB), as in step 27 of reaction sequence 2.
(11) Acetoacetyl-CoA <=> Acetyl-CoA. Reaction R00238 (PA1S_05205, PA1S_12870, PA1S_15690, PA1S_17325, PA1S_26000, PA1S_08045, fadA, PA1S_10700), as in step 28 of reaction sequence 2.

[Reaction sequence 90 (genes listed for only part of it)]
(1) Sulfur-carrier protein <=> Adenylyl-[sulfur-carrier protein]. Reaction R07459. No gene is listed for this step.
(2) Adenylyl-[sulfur-carrier protein] <=> Thiocarboxy-[sulfur-carrier protein]. [Enzyme]-S-sulfanylcysteine + Adenylyl-[sulfur-carrier protein] + Reduced acceptor <=> AMP + Thiocarboxy-[sulfur-carrier protein] + [Enzyme]-cysteine + Acceptor (R07461, EC 2.8.1.4). Catalysed by tRNA uracil 4-sulfurtransferase: PA1S_27710.
(3) New starting compound: Glycine <=> Iminoglycine. Glycine + Oxygen <=> Iminoglycine + Hydrogen peroxide (R07463, EC 1.4.3.19). Catalysed by glycine oxidase: PA1S_24665.
(4) 1-Deoxy-D-xylulose 5-phosphate + Iminoglycine + Thiocarboxy-[sulfur-carrier protein] <=> 2-[(2R,5Z)-2-Carboxy-4-methylthiazol-5(2H)-ylidene]ethyl phosphate. 1-Deoxy-D-xylulose 5-phosphate + Iminoglycine + Thiocarboxy-[sulfur-carrier protein] <=> 2-[(2R,5Z)-2-Carboxy-4-methylthiazol-5(2H)-ylidene]ethyl phosphate + Sulfur-carrier protein + 2 H2O (R10247, EC 2.8.1.10). Catalysed by thiazole synthase: PA1S_01930.
(5) 2-[(2R,5Z)-2-Carboxy-4-methylthiazol-5(2H)-ylidene]ethyl phosphate <=> 2-(2-Carboxy-4-methylthiazol-5-yl)ethyl phosphate. Reaction R09977. No gene is listed for this step.
(6) New starting compound: Aminoimidazole ribotide <=> 4-Amino-2-methyl-5-(phosphooxymethyl)pyrimidine. Aminoimidazole ribotide + S-Adenosyl-L-methionine <=> 4-Amino-2-methyl-5-(phosphooxymethyl)pyrimidine + 5'-Deoxyadenosine + L-Methionine + Formate + CO (R03472, EC 4.1.99.17). Catalysed by phosphomethylpyrimidine synthase: PA1S_26975.
(7) 4-Amino-2-methyl-5-(phosphooxymethyl)pyrimidine <=> 4-Amino-5-hydroxymethyl-2-methylpyrimidine diphosphate. ATP + 4-Amino-2-methyl-5-(phosphooxymethyl)pyrimidine <=> ADP + 4-Amino-5-hydroxymethyl-2-methylpyrimidine diphosphate (R04509, EC 2.7.4.7). Catalysed by hydroxymethylpyrimidine/phosphomethylpyrimidine kinase: PA1S_04950.
(8) 4-Amino-5-hydroxymethyl-2-methylpyrimidine diphosphate + 2-(2-Carboxy-4-methylthiazol-5-yl)ethyl phosphate <=> Thiamin monophosphate. 4-Amino-5-hydroxymethyl-2-methylpyrimidine diphosphate + 2-(2-Carboxy-4-methylthiazol-5-yl)ethyl phosphate <=> Thiamin monophosphate + Diphosphate + CO2 (R10712, EC 2.5.1.3). Catalysed by thiamine-phosphate pyrophosphorylase: PA1S_04945.
(9) Thiamin monophosphate <=> Thiamin diphosphate. ATP + Thiamin monophosphate <=> ADP + Thiamin diphosphate (R00617, EC 2.7.4.16). Catalysed by thiamine-monophosphate kinase: PA1S_04575.

[Reaction sequence 91]
(1) L-Glutamine <=> Carbamoyl phosphate. 2 ATP + L-Glutamine + HCO3- + H2O <=> 2 ADP + Orthophosphate + L-Glutamate + Carbamoyl phosphate (R00575, EC 6.3.5.5). Catalysed by carbamoyl-phosphate synthase large subunit: carB (PA1S_25790); carbamoyl-phosphate synthase small subunit: PA1S_25800.
(2) Carbamoyl phosphate <=> N-Carbamoyl-L-aspartate. Carbamoyl phosphate + L-Aspartate <=> Orthophosphate + N-Carbamoyl-L-aspartate (R01397, EC 2.1.3.2). Catalysed by aspartate carbamoyltransferase catalytic subunit: pyrB (PA1S_02040).
(3) N-Carbamoyl-L-aspartate <=> (S)-Dihydroorotate. (S)-Dihydroorotate + H2O <=> N-Carbamoyl-L-aspartate (R01993, EC 3.5.2.3). Catalysed by dihydroorotase: PA1S_02035, PA1S_07785, PA1S_29895.
(4) (S)-Dihydroorotate <=> Orotate. (S)-Dihydroorotate + Quinone <=> Orotate + Hydroquinone (R01868, EC 1.3.5.2). Catalysed by dihydroorotate dehydrogenase: PA1S_10135.
(5) Orotate + 5-Phospho-alpha-D-ribose 1-diphosphate <=> Orotidine 5'-phosphate. Orotidine 5'-phosphate + Diphosphate <=> Orotate + 5-Phospho-alpha-D-ribose 1-diphosphate (R01870, EC 2.4.2.10). Catalysed by orotate phosphoribosyltransferase: pyrE (PA1S_28810).
(6) Orotidine 5'-phosphate <=> UMP. Orotidine 5'-phosphate <=> UMP + CO2 (R00965, EC 4.1.1.23). Catalysed by orotidine-5'-phosphate decarboxylase: PA1S_11030.

[Reaction sequence 92 (genes listed for only part of it)]
(1) L-Tryptophan <=> L-Formylkynurenine. L-Tryptophan + Oxygen <=> L-Formylkynurenine (R00678, EC 1.13.11.11). Catalysed by tryptophan 2,3-dioxygenase: PA1S_12725.
(2) L-Formylkynurenine <=> L-Kynurenine. L-Formylkynurenine + H2O <=> Formate + L-Kynurenine (R01959, EC 3.5.1.9). Catalysed by arylformamidase: PA1S_15275.
(3) L-Kynurenine <=> 3-Hydroxy-L-kynurenine. Reaction R01960. No gene is listed for this step.
(4) 3-Hydroxy-L-kynurenine <=> 3-Hydroxyanthranilate. 3-Hydroxy-L-kynurenine + H2O <=> 3-Hydroxyanthranilate + L-Alanine (R02668, EC 3.7.1.3). Catalysed by kynureninase: PA1S_15280.
(5) 3-Hydroxyanthranilate <=> 2-Amino-3-carboxymuconate semialdehyde. Reaction R02665. No gene is listed for this step.
(6) 2-Amino-3-carboxymuconate semialdehyde <=> Quinolinate. Quinolinate + H2O <=> 2-Amino-3-carboxymuconate semialdehyde (R04293). Non-enzymatic.
(7) Quinolinate <=> Nicotinate D-ribonucleotide. Reaction R03348 (PA1S_24520), as in step 3 of reaction sequence 41.
(8) Nicotinate D-ribonucleotide <=> Deamino-NAD+. Reaction R03005 (PA1S_04800, PA1S_26685), as in step 4 of reaction sequence 41.
(9) Deamino-NAD+ <=> NAD+. Reaction R00189 (nadE), as in step 5 of reaction sequence 41.

[Reaction sequence 93 (genes listed for only part of it)]
(1) Glycine <=> L-Serine. Reaction R00945 (glyA), as in step 4 of reaction sequence 26.
(2) L-Serine <=> Hydroxypyruvate. Reaction R00588. No gene is listed for this step.
(3) Hydroxypyruvate <=> D-Glycerate. D-Glycerate + NAD+ <=> Hydroxypyruvate + NADH + H+ (R01388, EC 1.1.1.29, 1.1.1.81). Catalysed by glycerate dehydrogenase: PA1S_25075; glyoxylate/hydroxypyruvate/2-ketogluconate reductase: PA1S_05350.
(4) D-Glycerate <=> 2-Phospho-D-glycerate. D-Glycerate + ATP <=> 2-Phospho-D-glycerate + ADP (R08572, EC 2.7.1.165). Catalysed by glycerate 2-kinase: PA1S_20695; glycerate 2-kinase: PA1S_18530.
(5) 2-Phospho-D-glycerate <=> Phosphoenolpyruvate. Reaction R00658 (eno), as in step 2 of reaction sequence 18.
(6) Phosphoenolpyruvate <=> Oxaloacetate. Reaction R00345 (PA1S_06660), as in step 3 of reaction sequence 86.
(7) Oxaloacetate <=> (S)-Malate. Reaction R00342. No gene is listed for this step.
(8) (S)-Malate <=> L-Malyl-CoA. Reaction R01256. No gene is listed for this step.
(9) L-Malyl-CoA <=> Glyoxylate. Reaction R00473. No gene is listed for this step.
(10) Glyoxylate <=> Glycine. Reaction R00588. No gene is listed for this step.

[Reaction sequence 94 (genes listed for only part of it)]
(1) Acetyl-CoA + Oxaloacetate <=> Citrate. Reaction R00351 (gltA, PA1S_22675), as in step 1 of reaction sequence 3.
(2) Citrate <=> cis-Aconitate. Reaction R01325 (PA1S_17060, PA1S_18210), as in step 2 of reaction sequence 3.
(3) cis-Aconitate <=> Isocitrate. Reaction R01900 (PA1S_17060, PA1S_18210), as in step 2 of reaction sequence 3.
(4) Isocitrate <=> Glyoxylate. Isocitrate <=> Succinate + Glyoxylate (R00479, EC 4.1.3.1). Catalysed by isocitrate/methylisocitrate lyase: PA1S_12435.
(5) Acetyl-CoA + Glyoxylate <=> (S)-Malate. (S)-Malate + CoA <=> Acetyl-CoA + H2O + Glyoxylate (R00472, EC 2.3.3.9). Catalysed by malate synthase: PA1S_02440.
(6) (S)-Malate <=> Oxaloacetate. Reaction R00342. No gene is listed for this step.

[Reaction sequence 95 (genes listed for only part of it)]
(1) Xanthine <=> Urate. Reaction R02103 (PA1S_16265, PA1S_16270, PA1S_18405, PA1S_18410, PA1S_16275), as in step 7 of reaction sequence 36.
(2) Urate <=> 5-Hydroxyisourate. Reaction R02106 or R09514. No gene is listed for this step.
(3) 5-Hydroxyisourate <=> 5-Hydroxy-2-oxo-4-ureido-2,5-dihydro-1H-imidazole-5-carboxylate. 5-Hydroxyisourate + H2O <=> 5-Hydroxy-2-oxo-4-ureido-2,5-dihydro-1H-imidazole-5-carboxylate (R06601, EC 3.5.2.17). Catalysed by 5-hydroxyisourate hydrolase: PA1S_18435.
(4) 5-Hydroxy-2-oxo-4-ureido-2,5-dihydro-1H-imidazole-5-carboxylate <=> (S)-Allantoin. 5-Hydroxy-2-oxo-4-ureido-2,5-dihydro-1H-imidazole-5-carboxylate <=> (S)-Allantoin + CO2 (R06604, EC 4.1.1.97). Catalysed by 2-oxo-4-hydroxy-4-carboxy-5-ureidoimidazoline decarboxylase: PA1S_18445.
(5) (S)-Allantoin <=> Allantoate. (S)-Allantoin + H2O <=> Allantoate (R02425, EC 3.5.2.5). Catalysed by allantoinase: PA1S_18440.
(6) Allantoate <=> Urea. Allantoate + H2O <=> (S)-Ureidoglycolate + Urea (R02422, EC 3.5.3.4). Catalysed by allantoicase: PA1S_18450.

[Reaction sequence 96 (genes listed for only part of it)]
(1) D-Glucose 1-phosphate <=> ADP-glucose. Reaction R00948. No gene is listed for this step.
(2) ADP-glucose <=> Amylose. ADP-glucose + Amylose <=> ADP + Amylose (R02421, EC 2.4.1.21). Catalysed by starch synthase: PA1S_14870.
(3) Amylose <=> Starch (R02110, EC 2.4.1.18). Catalysed by 1,4-alpha-glucan branching enzyme: PA1S_14930.
(4) Starch <=> Maltodextrin. Starch + n H2O <=> (n+1) Maltodextrin (R11261, EC 3.2.1.68). Catalysed by isoamylase: PA1S_14895.
(5) Maltodextrin <=> 1-alpha-D-[(1->4)-alpha-D-Glucosyl](n-1)-alpha-D-glucopyranoside (R01824, EC 5.4.99.15). Catalysed by (1->4)-alpha-D-glucan 1-alpha-D-glucosylmutase: PA1S_14885.
(6) 1-alpha-D-[(1->4)-alpha-D-Glucosyl](n-1)-alpha-D-glucopyranoside <=> alpha,alpha-Trehalose. 1-alpha-D-[(1->4)-alpha-D-Glucosyl](n-1)-alpha-D-glucopyranoside + H2O <=> alpha,alpha-Trehalose + Maltodextrin (R11256, EC 3.2.1.141). Catalysed by maltooligosyltrehalose trehalohydrolase: PA1S_14875.

[Reaction sequence 97]
(1) Dimethylallyl diphosphate + Isopentenyl diphosphate <=> Geranyl diphosphate. Dimethylallyl diphosphate + Isopentenyl diphosphate <=> Diphosphate + Geranyl diphosphate (R01658, EC 2.5.1.1). Catalysed by geranylgeranyl diphosphate synthase, type II: PA1S_04615.
(2) Geranyl diphosphate + Isopentenyl diphosphate <=> trans,trans-Farnesyl diphosphate. Geranyl diphosphate + Isopentenyl diphosphate <=> Diphosphate + trans,trans-Farnesyl diphosphate (R02003, EC 2.5.1.10). Catalysed by geranylgeranyl diphosphate synthase, type II: PA1S_04615.
(3) trans,trans-Farnesyl diphosphate + Isopentenyl diphosphate <=> Geranylgeranyl diphosphate. trans,trans-Farnesyl diphosphate + Isopentenyl diphosphate <=> Diphosphate + Geranylgeranyl diphosphate (R02061, EC 2.5.1.29). Catalysed by geranylgeranyl diphosphate synthase, type II: PA1S_04615.

[Reaction sequence 98 (genes listed for only part of it)]
(1) Putrescine <=> gamma-L-Glutamylputrescine. Reaction R07414. No gene is listed for this step.
(2) gamma-L-Glutamylputrescine <=> gamma-Glutamyl-gamma-aminobutyraldehyde. gamma-L-Glutamylputrescine + H2O + Oxygen <=> gamma-Glutamyl-gamma-aminobutyraldehyde + Ammonia + Hydrogen peroxide (R07415, EC 1.4.3.-). Catalysed by gamma-glutamylputrescine oxidase: PA1S_11600, PA1S_14035, PA1S_14535, PA1S_18195, PA1S_28700.
(3) gamma-Glutamyl-gamma-aminobutyraldehyde <=> 4-(L-gamma-Glutamylamino)butanoate. gamma-Glutamyl-gamma-aminobutyraldehyde + NAD+ + H2O <=> 4-(L-gamma-Glutamylamino)butanoate + NADH + H+ (R07417, EC 1.2.1.99). Catalysed by 4-(gamma-glutamylamino)butanal dehydrogenase: PA1S_01130, PA1S_03875. Alternatively: gamma-Glutamyl-gamma-aminobutyraldehyde + NADP+ + H2O <=> 4-(L-gamma-Glutamylamino)butanoate + NADPH + H+ (R07418, EC 1.2.1.99). Catalysed by 4-(gamma-glutamylamino)butanal dehydrogenase: PA1S_01130, PA1S_03875.
(4) 4-(L-gamma-Glutamylamino)butanoate <=> 4-Aminobutanoate. Reaction R07419. No gene is listed for this step.

[Reaction sequence 99]
(1) Tetrahydrofolate <=> 5,10-Methylenetetrahydrofolate. Reaction R00945 (glyA), as in step 4 of reaction sequence 26.

The pathway described above: Metabolic pathways - Pseudomonas aeruginosa PA1
KEGG pathway paep01100
